JB_bin_30_pep (JianfengLiu1/Biohydrogen_GEMs_iMeta): Fructose and mannose metabolism
Organism: an organism or community that the file does not name
6 reactions and 3 genes.
The model file names no subsystems; reactions are grouped by the subsystem or pathway that their identifiers have in BiGG, VMH, KEGG or MetaCyc, so a group may be only a fragment of its pathway.

1. CD6P
   CTP + D-Fructose 6-phosphate -> CDP + D-Fructose 1,6-bisphosphate + H+  (cytosol)
   Genes: JB_bin_30_GM001061

2. D Fructose 1 phosphate D glyceraldehyde 3 phosphate lyase (FBA2), EC 4.1.2.13
   D-Fructose 1-phosphate <-> Dihydroxyacetone phosphate + D-Glyceraldehyde  (cytosol)
   Genes: JB_bin_30_GM000040
   Rhea 30851, 30852; KEGG R02568; MetaNetX MNXR99460

3. ID6P
   D-Fructose 6-phosphate + ITP -> D-Fructose 1,6-bisphosphate + H+ + IDP  (cytosol)
   Genes: JB_bin_30_GM001061

4. Mannose 1 phosphate guanylyltransferase (MAN1PT), EC 2.7.7.13
   GTP + H+ + D-Mannose 1-phosphate -> GDP-D-mannose + Diphosphate  (cytosol)
   Genes: JB_bin_30_GM001390
   Rhea 15229, 15230; KEGG R00885; MetaNetX MNXR101375

5. D sorbitol dehydrogenase  D fructose producing (SBTD_D2), EC 1.1.1.14, 1.1.1.15
   NAD+ + D-Sorbitol -> D-Fructose + H+ + NADH  (cytosol)
   Rhea 33031, 33032; KEGG R00875; MetaNetX MNXR104283

6. UTP:D-fructose-6-phosphate 1-phosphotransferase EC:2.7.1.11 (r0191)
   D-Fructose 6-phosphate + UTP -> D-Fructose 1,6-bisphosphate + H+ + UDP  (cytosol)
   Genes: JB_bin_30_GM001061
   MetaNetX MNXR105312

Genes: JB_bin_30_GM001061, JB_bin_30_GM000040, JB_bin_30_GM001390